245018.3 (emmamglass/ProbioticsAndWomensHealth), a genome-scale metabolic model of Anaerostipes hadrus: subsystems with one or two reactions
The model file names no subsystems; reactions are grouped by the subsystem or pathway that their identifiers have in BiGG, VMH, KEGG or MetaCyc, so a group may be only a fragment of its pathway.
The model names genes by KEGG entries, such as bprl:CL2_10520. These are probably homologs, not this organism's own genes.

Fatty acid elongation
1. Acetyl-Coa C-Acyltransferase, Putative / 3-Ketoacyl-Coa Thiolase, Putative (rxn19980_c), EC 2.3.1.16, 2.3.1.9
   Butyryl-CoA + Acetyl-CoA <=> 3-Oxohexanoyl-CoA + CoA  (cytosol)
   Genes: bprl:CL2_10520
2. Palmitoyl-Coa Deacylase (rxn20503_c), EC 3.1.2.2, 3.1.2.22
   Palmitoyl-CoA + H2O => Palmitate + CoA + H+  (cytosol)
   Genes: gei:GEI7407_3530

acetyl-CoA fermentation to butanoate II
1. (S)-3-Hydroxybutanoyl-CoA:NADP+ oxidoreductase (rxn03861_c), EC 1.1.1.157, 1.1.1.36
   3-Hydroxybutanoyl-CoA + NADP <=> NADPH + H+ + Acetoacetyl-CoA  (cytosol)
   Genes: bprl:CL2_10540

cyanate degradation
1. Carbonic acid hydro-lyase (rxn37640_c), EC 4.2.1.1
   H2CO3 + H+ <=> H2O + CO2  (cytosol)
   Genes: asip:AQUSIP_11000 or bprl:CL2_26520

Styrene degradation
1. Acrylamidase (rxn38278_c), EC 3.5.1.4
   Acrylamide + H2O => Acrylate + NH3  (cytosol)
   Genes: lagg:B0E33_10030 or vei:Veis_0353
2. rxn03798 (rxn03798_c), EC 2.8.3.1
   Acetate + Lactoyl-CoA <=> Acetyl-CoA + L-Lactate  (cytosol)
   Genes: bprl:CL2_16170

Phosphonate and phosphinate metabolism
1. acetyl-CoA:demethylphosphinothricin N-acetyltransferase (rxn14043_c), EC 2.3.1.-, 2.3.1.183
   Demethylphosphinothricin + Acetyl-CoA <=> N-Adpt + CoA + H+  (cytosol)
   Genes: sast:CD934_19325

glycerol degradation V
1. Phosphoenolpyruvate:glycerone phosphotransferase (rxn00745_c), EC 2.7.1.121
   Glycerone + Phosphoenolpyruvate => Glycerone-phosphate + Pyruvate  (cytosol)
   Genes: alf:CFBP5473_16445 or bprl:CL2_02580 or bprl:CL2_22010 or aey:CDG81_05300 or kphy:AOZ06_46185 or bprl:CL2_01580 or bprl:CL2_21970 or led:BBK82_20850 or arf:AR1Y2_3101 or bprl:CL2_01570 or bprl:CL2_22000 or bprl:CL2_02570 or thac:CSC3H3_24095

Naphthalene degradation
1. Alcohol:Nad+ Oxidoreductase (rxn31891_c), EC 1.1.1.1
   (2-Naphthyl)methanol + NAD <=> 2-Naphthaldehyde + NADH + H+  (cytosol)
   Genes: toc:Toce_0214 or gao:A2G06_10135
2. 1-Hydroxymethylnaphthalene:Nad+ Oxidoreductase (rxn04726_c), EC 1.1.1.1
   1-Naphthalenemethanol + NAD <=> 1-Naphthaldehyde + NADH + H+  (cytosol)
   Genes: toc:Toce_0214 or gao:A2G06_10135

Tyrosine metabolism
1. 3,4-Dihydroxyphenylglycolaldehyde Reductase (rxn38318_c), EC 1.1.1.1
   3,4-Dihydroxymandelaldehyde + NADH + H+ <=> 3,4-Dihydroxyphenylethyleneglycol + NAD  (cytosol)
   Genes: toc:Toce_0214 or gao:A2G06_10135

Retinol metabolism
1. Retinol Dehydrogenase (rxn32074_c), EC 1.1.1.1, 1.1.1.105
   Retinol + NAD <=> Retinal + NADH + H+  (cytosol)
   Genes: toc:Toce_0214

Ether lipid metabolism
1. R07385 (rxn33140_c), EC 3.1.4.4
   Plasmenylethanolamine + H2O <=> Aminoethanol + 2-Acyl-1-(1-alkenyl)-sn-glycero-3-phosphate + H+  (cytosol)
   Genes: fsi:Flexsi_0525

molybdenum cofactor biosynthesis
1. ATP:molybdopterin adenylyltransferase (rxn16574_c), EC 2.7.7.75
   Molybdopterin + ATP <=> 5'-O-{[({[(5aR,8R,9aR)-2-amino-4-oxo-6-sulfanyl-7-sulfido-3,5,5a,8,9a,10-hexahydro-4H-pyrano[3,2-g]pteridin-8-yl]methoxy}phosphinato)oxy]phosphinato}adenosine + PPi  (cytosol)
   Genes: rpne:NCTC8284_03738 or carg:RSJ17_17235
2. Adenylyl-Molybdopterin:Molybdate Molybdate Transferase (Amp-Forming) (rxn16583_c), EC 2.10.1.1
   Molybdate + 5'-O-{[({[(5aR,8R,9aR)-2-amino-4-oxo-6-sulfanyl-7-sulfido-3,5,5a,8,9a,10-hexahydro-4H-pyrano[3,2-g]pteridin-8-yl]methoxy}phosphinato)oxy]phosphinato}adenosine + H+ <=> Mo-molybdopterin + H2O + AMP  (cytosol)
   Genes: csq:CSCA_2750 or iva:Isova_2221 or aai:AARI_04680

Biosynthesis of unsaturated fatty acids
1. rxn07573 (rxn07573_c), EC 1.1.1.-
   3-Oxostearoyl-CoA + NADPH + H+ <=> 3-Hydroxystearoyl-CoA + NADP  (cytosol)
   Genes: bprl:CL2_06930 or bprl:CL2_05900

Carbon fixation pathways in prokaryotes
1. Propanoyl-Coa:Nadp+ 2-Oxidoreductase, Nucleus (rxn35427_c), EC 1.3.1.-, 1.3.1.84
   NADP + Propionyl-CoA <=> Acrylyl-CoA + NADPH + H+  (cytosol)
   Genes: gyc:GYMC61_2219
2. Succinyl-Coa:Malate Coa-Transferase (rxn00286_c), EC 2.8.3.-, 2.8.3.22
   Succinyl-CoA + L-Malate <=> Malyl-CoA + Succinate  (cytosol)
   Genes: cag:Cagg_1330

N-Glycan biosynthesis
1. GDPmannose:dolichyl-phosphate O-beta-D-mannosyltransferase (rxn05918_c), EC 2.4.1.83
   GDP-mannose + Dolichyl phosphate + H+ <=> Dolichyl phosphate D-mannose + GDP  (cytosol)
   Genes: mag:amb1082 or dov:DSCO28_00810 or nph:NP_4658A

fatty acid beta-oxidation II (peroxisome)
1. Acyl-Coa Oxidase (rxn35693_c), EC 1.3.3.6
   Hexanoyl-CoA + O2 => H2O2 + (2E)-Hexenoyl-CoA  (cytosol)
   Genes: bprl:CL2_16190 or fnu:FN1424 or bprl:CL2_22160 or acac:EYQ97_11995 or fnu:FN1535 or bprl:CL2_10550 or ctc:CTC_01387

superpathway of seleno-compound metabolism
1. O3-Acetyl-L-serine acetate-lyase (adding hydrogen sulfide) (rxn35480_c), EC 2.5.1.47
   O-Acetyl-L-serine + Selenide <=> Selenocysteine + Acetate  (cytosol)
   Genes: bprl:CL2_19850 or bprl:CL2_31080

D-Alanine metabolism
1. ALAR (rxn38030_c), EC 5.1.1.1
   L-Alanine <=> D-Alanine  (cytosol)
   Genes: bprl:CL2_03720 or rrs:RoseRS_2559
2. ALAALAr (rxn38070_c), EC 6.3.2.4
   2 D-Alanine + ATP => Ala-Ala + ADP + Phosphate + H+  (cytosol)
   Genes: bprl:CL2_05050

Biosynthesis of ansamycins
1. 1-deoxy-1-imino-D-erythrose 4-phosphate synthase (rxn38499_c), EC 2.2.1.1
   Aminofructose 6-phosphate + ribose-5-phosphate <=> Iminoerythrose 4-phosphate + Sedoheptulose7-phosphate  (cytosol)
   Genes: bprl:CL2_24570 or apv:Apar_0129 or bprl:CL2_23280 or arf:AR1Y2_0751 or bprl:CL2_23290

Carbon fixation in photosynthetic organisms
1. Transketolase, Putative (rxn31366_c), EC 2.2.1.1
   D-fructose-6-phosphate + Glyceraldehyde3-phosphate <=> D-Xylulose5-phosphate + D-Erythrose4-phosphate  (cytosol)
   Genes: bprl:CL2_24570 or apv:Apar_0129 or bprl:CL2_23280 or arf:AR1Y2_0751 or bprl:CL2_23290
2. Sedoheptulose 1,7-Bisphosphate D-Glyceraldehyde-3-Phosphate-Lyase (rxn31868_c), EC 4.1.2.-, 4.1.2.13
   Glycerone-phosphate + D-Erythrose4-phosphate <=> Sedoheptulose 1,7-bisphosphate  (cytosol)
   Genes: bprl:CL2_01640 or ate:Athe_1995 or bprl:CL2_16270 or bprl:CL2_05180 or bprl:CL2_08810 or bprl:CL2_19910 or bprl:CL2_05410 or bprl:CL2_22940 or acac:EYQ97_08310 or bprl:CL2_19920 or bprl:CL2_02480

Biotin metabolism
1. Biotin:CoA ligase (AMP-forming) (rxn00792_c), EC 6.2.1.11, 6.3.4.10, 6.3.4.11
   BIOT + ATP => Biotinyl-5-AMP + PPi  (cytosol)
   Genes: wci:WS105_0555 or bprl:CL2_21090
2. Biotinyl-5'-AMP:apo-[carboxylase] ligase (AMP-forming) (rxn06864_c), EC 6.3.4.10, 6.3.4.11, 6.3.4.15
   Apo-[carboxylase] + Biotinyl-5-AMP <=> Holo-[carboxylase] + AMP + 2 H+  (cytosol)
   Genes: wci:WS105_0555 or bprl:CL2_21090

pyruvate fermentation to acetate and lactate I
1. Pyruvate Dehydrogenase (rxn30418_c), EC 1.2.1.-, 1.2.1.M10, 1.2.4.1
   NAD + CoA + Pyruvate <=> NADH + CO2 + Acetyl-CoA  (cytosol)
   Genes: pob:LPB03_09035

superpathway of cytosolic glycolysis (plants), pyruvate dehydrogenase and TCA cycle
1. 2-Oxoglutarate dehydrogenase complex (rxn17745_c), EC 1.2.1.M9, 1.2.4.2, 1.8.1.4
   NAD + CoA + 2-Oxoglutarate <=> Succinyl-CoA + NADH + CO2  (cytosol)
   Genes: pob:LPB03_09035

Aminoacyl-tRNA biosynthesis
1. Glu-Trna(Gln):L-Glutamine Amido-Ligase(Adp-Forming) (rxn10534_c), EC 6.3.5.7
   Glu-tRNA(Gln) + H2O + ATP + L-Glutamine <=> Gln-tRNA(Gln) + ADP + Phosphate + L-Glutamate + H+  (cytosol)
   Genes: bprl:CL2_24780 or bprl:CL2_24770 or bprl:CL2_24760
2. Asp-tRNA(Asn):L-glutamine amido-ligase (ADP-forming) (rxn11595_c), EC 6.3.5.6
   Asn-tRNA(Asn) + ADP + Phosphate + L-Glutamate + 2 H+ <=> Asp-tRNA(Asn) + H2O + ATP + L-Glutamine  (cytosol)
   Genes: bprl:CL2_24780 or bprl:CL2_24770 or bprl:CL2_24760

Butirosin and neomycin biosynthesis
1. FMN reductase (rxn13939_c), EC 1.5.1.-, 1.5.1.29, 1.5.1.38
   NADPH + FMN + H+ <=> FMNH2 + NADP  (cytosol)
   Genes: btc:CT43_CH1544

lactose degradation II
1. 3-Ketolactose Hydrolase (rxn38162_c), EC 3.2.1.23
   3-Ketolactose + H2O <=> 3-Keto-beta-D-galactose + beta-D-Glucose  (cytosol)
   Genes: taj:C1A40_05145

Sphingolipid metabolism
1. R06099 (rxn15402_c), EC 3.2.1.23
   LacCer + H2O <=> alpha-D-Galactose + Glucocerebroside  (cytosol)
   Genes: taj:C1A40_05145

citrate lyase activation
1. Atp:3'-Dephospho-Coa 5-Triphosphoribosyltransferase (rxn09320_c), EC 2.4.2.52, 2.7.8.25
   Dephospho-CoA + ATP <=> 2'-(5''-triphosphoribosyl)-3'-dephospho-CoA + Adenine  (cytosol)
   Genes: auh:AWM75_07060

Caprolactam degradation
1. epsilon-Caprolactone lactonohydrolase (rxn02663_c), EC 3.1.1.-, 3.1.1.17
   2-Oxepanone + H2O => 6-Hydroxyhexanoate + H+  (cytosol)
   Genes: lmoi:VV02_16325 or lmoi:VV02_08280

S-methyl-5'-thioadenosine degradation III
1. S-Methyl-5'-Thioadenosine Amidohydrolase (rxn16503_c), EC 3.5.4.31
   5-Methylthioadenosine + H2O + H+ <=> 5'-Deoxy-5'-methylthioinosine + NH3  (cytosol)
   Genes: bprl:CL2_27970

C5-Branched dibasic acid metabolism
1. Succinyl-CoA:citramalate CoA-transferase (rxn02258_c), EC 2.8.3.7
   S-Citramalate + Succinyl-CoA <=> L-Citramalyl-CoA + Succinate  (cytosol)
   Genes: cag:Cagg_1330

trehalose degradation I (low osmolarity)
1. R06113 (rxn15074_c), EC 3.2.1.122, 3.2.1.93
   H2O + Trehalose 6-phosphate <=> beta-D-Glucose + beta-D-Glucose 6-phosphate  (cytosol)
   Genes: elp:P12B_c3817 or acac:EYQ97_01335

Glycosphingolipid biosynthesis - ganglio series
1. N-Acetyl-D-galactosaminyl-(N-acetylneuraminyl)-D-galactosyl-D- glucosylceramide N-acetylhexosaminohydrolase (rxn15478_c), EC 3.2.1.52
   GM2 + H2O <=> N-Acetyl-beta-D-galactosamine + GM3  (cytosol)
   Genes: ark:D6B99_12610

L-lysine biosynthesis I
1. L-Aspartate-4-Semialdehyde Hydro-Lyase (Adding Pyruvate And Cyclizing) (rxn01644_c), EC 4.2.1.52
   Pyruvate + L-Aspartate4-semialdehyde => Dihydrodipicolinate + 2 H2O + H+  (cytosol)

nitrite-dependent anaerobic methane oxidation
1. R09996 (rxn16842_c)
   2 NO <=> O2 + N2  (cytosol)

iron reduction and absorption
1. RXN-9458.ce (rxn25583_c)
   2 Fe2+ [extracellular] <=> 2 Fe2+ [cytosol]

rubber biosynthesis
1. Farnesyl Diphosphate:Isopentenyl Diphosphate Farnesyl Cistransferase (rxn03843_c), EC 2.5.1.-
   Isopentenyldiphosphate + Farnesyldiphosphate => trans,trans,cis-Geranylgeranyl diphosphate + PPi + H+  (cytosol)

nitrate reduction V (assimilatory)
1. Nitrite reductase (NAD(P)H) (rxn26394_c), EC 1.7.1.4
   4 H+ + Nitrite + 3 NADH-P-OR-NOP <=> 2 H2O + NH3 + 3 NAD(P)+  (cytosol)

enterobacterial common antigen biosynthesis
1. Udp-N-Acetyl-D-Glucosamine:Undecaprenyl-Phosphate N-Acetyl-D-Glucosamine Phosphotransferase (rxn08040_c), EC 2.7.8.33
   UDP-N-acetylglucosamine + Undecaprenylphosphate <=> Undecaprenyl diphospho N-acetyl-glucosamine + UMP  (cytosol)

poly(ribitol phosphate) wall teichoic acid biosynthesis I (B. subtilis)
1. Udp-N-Acetyl-D-Mannosamine:N-Acetyl-Beta-D-Glucosaminyldiphosphoundecaprenol Beta-1,4-N-Acetylmannosaminyltransferase (rxn03852_c), EC 2.4.1.187
   Undecaprenyl diphospho N-acetyl-glucosamine + UDP-N-acetyl-D-mannosamine <=> N-Acetyl-beta-D-mannosaminyl-1,4-N-acetyl-D- glucosaminyldiphosphoundecaprenol + UDP  (cytosol)

oleoresin monoterpene volatiles biosynthesis
1. (-)-Beta-Phellandrene Synthase (rxn24055_c), EC 4.2.3.52
   Geranyldiphosphate => (-)-beta-Phellandrene + PPi + H+  (cytosol)

nitrate reduction I (denitrification)
1. Trans-Rxn0-239.Cp (rxn09004_c)
   Nitrite [extracellular] + Nitrate [extracellular] <=> Nitrite [cytosol] + Nitrate [cytosol]

1,3-propanediol biosynthesis (engineered)
1. D-glucose transport in via proton symport (rxn05573_c)
   D-Glucose [extracellular] + H+ [extracellular] <=> D-Glucose [cytosol] + H+ [cytosol]